Pathway: D-Amino acid metabolism - Rhizobium sp. BT03
KEGG pathway rhiz00470
Organism: Rhizobium sp. BT03 (Prokaryotes > Bacteria > Alphaproteobacteria > Rhizobium)
Genes are placed on KEGG's reference pathway by orthology. The organism may not use every step.
Only part of this genome's gene assignments is listed here.
Class: Metabolism > Metabolism of other amino acids

Reactions
- Hydroxyproline <=> cis-4-Hydroxy-D-proline (R03296, EC 5.1.1.8). Catalysed by 4-hydroxyproline epimerase: QMO80_004434.
- L-Alanine <=> D-Alanine (R00401, EC 5.1.1.1). Catalysed by alanine racemase: alr (QMO80_001145), alr (QMO80_004902).
- D-Alanine => D-Alanyl-D-alanine. ATP + 2 D-Alanine <=> ADP + Orthophosphate + D-Alanyl-D-alanine (R01150, EC 6.3.2.4). Catalysed by D-alanine-D-alanine ligase: QMO80_000086.
- D-Glutamine => D-Glutamate. D-Glutamine + H2O <=> D-Glutamate + Ammonia (R01579, EC 3.5.1.2). Catalysed by glutaminase: QMO80_000245; phosphoribosylformylglycinamidine synthase subunit PurQ / glutaminase: purQ (QMO80_000262).
- D-Glutamate => UDP-N-acetylmuramoyl-L-alanyl-D-glutamate. ATP + UDP-N-acetylmuramoyl-L-alanine + D-Glutamate <=> ADP + Orthophosphate + UDP-N-acetylmuramoyl-L-alanyl-D-glutamate (R02783, EC 6.3.2.9). Catalysed by UDP-N-acetylmuramoylalanine--D-glutamate ligase: murD (QMO80_004041).
- L-Glutamate <=> D-Glutamate (R00260, EC 5.1.1.3). Catalysed by glutamate racemase: murI (QMO80_000242).
- LL-2,6-Diaminoheptanedioate <=> meso-2,6-Diaminoheptanedioate (R02735, EC 5.1.1.7). Catalysed by diaminopimelate epimerase: dapF (QMO80_002840), dapF (QMO80_005772).
- meso-2,6-Diaminoheptanedioate => L-Lysine. meso-2,6-Diaminoheptanedioate <=> L-Lysine + CO2 (R00451, EC 4.1.1.20). Catalysed by diaminopimelate decarboxylase: lysA (QMO80_003059).
